gapseq_com (YunliEricHsieh/IMIC): Reactions with no subsystem (part 42 of 102)
Organism: an organism or community that the file does not name
28846 reactions and 7829 genes.

- MNXM1 + MNXM10 + MNXM310 -> MNXM8 + MNXM909 in the cytosol_7. MNXR101008_c7_r, encoded by HLX49_RS01000 or HLX49_RS00770 or HLX49_RS00710 or HLX49_RS02945 or HLX49_RS06010 or HLX49_RS05990 or HLX49_RS06195 or HLX49_RS12535 or HLX49_RS12975 or HLX49_RS14125 or HLX49_RS14525.
- MNXM142 + MNXM8 -> MNXM1 + MNXM10 + MNXM114087 in the cytosol_7. MNXR103402_c7, encoded by HLX49_RS04040.
- MNXM1 + MNXM10 + MNXM310 -> MNXM8 + MNXM732881 in the cytosol_7. MNXR152942_c7_r, encoded by HLX49_RS03350 or HLX49_RS06735 or HLX49_RS07480.
- MNXM8 + MNXM732881 -> MNXM1 + MNXM10 + MNXM310 in the cytosol_7. MNXR152942_c7, encoded by HLX49_RS06735.
- MNXM1 + MNXM10 + MNXM737266 -> H2O + MNXM8 + MNXM473 in the cytosol_7. MNXR152947_c7_r, encoded by HLX49_RS01000 or HLX49_RS00710 or HLX49_RS02945 or HLX49_RS06010 or HLX49_RS05990 or HLX49_RS06195 or HLX49_RS12535 or HLX49_RS12975 or HLX49_RS14125 or HLX49_RS14525.
- H2O + MNXM8 + MNXM473 -> MNXM1 + MNXM10 + MNXM737266 in the cytosol_7. MNXR152947_c7, encoded by HLX49_RS06020 or HLX49_RS06915 or HLX49_RS10355 or HLX49_RS12070.
- MNXM1 + MNXM10 + MNXM473 -> MNXM8 + MNXM2476 in the cytosol_7. MNXR95722_c7_r, no gene assigned.
- MNXM8 + MNXM2476 -> MNXM1 + MNXM10 + MNXM473 in the cytosol_7. MNXR95722_c7, encoded by HLX49_RS15840.
- 2 MNXM1 + MNXM10 + MNXM850 -> H2O + MNXM8 + MNXM4270 in the cytosol_7. MNXR105348_c7_r, encoded by HLX49_RS01000 or HLX49_RS00770 or HLX49_RS00710 or HLX49_RS02945 or HLX49_RS06010 or HLX49_RS05990 or HLX49_RS06195 or HLX49_RS12535 or HLX49_RS12975 or HLX49_RS14125 or HLX49_RS14525.
- H2O + MNXM8 + MNXM4270 -> 2 MNXM1 + MNXM10 + MNXM850 in the cytosol_7. MNXR105348_c7, encoded by HLX49_RS15980.
- 2 MNXM1 + MNXM10 + MNXM383 -> H2O + MNXM8 + MNXM518 in the cytosol_7. MNXR95744_c7_r, encoded by HLX49_RS06380 or HLX49_RS08325 or HLX49_RS10435.
- H2O + MNXM8 + MNXM518 -> 2 MNXM1 + MNXM10 + MNXM383 in the cytosol_7. MNXR95744_c7, encoded by HLX49_RS06910.
- 2 MNXM1 + MNXM10 + MNXM735208 -> H2O + MNXM8 + MNXM479 in the cytosol_7. MNXR95004_c7_r, encoded by HLX49_RS00240.
- H2O + MNXM8 + MNXM479 -> 2 MNXM1 + MNXM10 + MNXM735208 in the cytosol_7. MNXR95004_c7, encoded by HLX49_RS01170.
- 2 MNXM1 + MNXM10 + MNXM730246 -> H2O + MNXM8 + MNXM726701 in the cytosol_7. MNXR151464_c7_r, encoded by HLX49_RS06735 or HLX49_RS07480 or HLX49_RS12530.
- H2O + MNXM8 + MNXM726701 -> 2 MNXM1 + MNXM10 + MNXM730246 in the cytosol_7. MNXR151464_c7, encoded by HLX49_RS01000 or HLX49_RS00770 or HLX49_RS00710 or HLX49_RS02945 or HLX49_RS06010 or HLX49_RS05990 or HLX49_RS06195 or HLX49_RS12535 or HLX49_RS12975 or HLX49_RS14125 or HLX49_RS14525.
- 2 MNXM1 + MNXM10 + MNXM2422 -> H2O + MNXM8 + MNXM2716 in the cytosol_7. MNXR107839_c7_r, encoded by HLX49_RS06010.
- H2O + MNXM8 + MNXM2716 -> 2 MNXM1 + MNXM10 + MNXM2422 in the cytosol_7. MNXR107839_c7, no gene assigned.
- 2 MNXM1 + MNXM10 + MNXM730078 -> H2O + MNXM8 + MNXM1593 in the cytosol_7. MNXR107840_c7_r, encoded by HLX49_RS16545.
- H2O + MNXM8 + MNXM1593 -> 2 MNXM1 + MNXM10 + MNXM730078 in the cytosol_7. MNXR107840_c7, encoded by HLX49_RS03050 or HLX49_RS07305.
- MNXM1 + MNXM10 + MNXM1137655 -> MNXM8 + MNXM2757 in the cytosol_7. MNXR134334_c7_r, encoded by HLX49_RS06735 or HLX49_RS07480 or HLX49_RS12530.
- MNXM8 + MNXM2757 -> MNXM1 + MNXM10 + MNXM1137655 in the cytosol_7. MNXR134334_c7, encoded by HLX49_RS03050 or HLX49_RS07305.
- MNXM1 + MNXM10 + MNXM735455 -> MNXM8 + MNXM1281 in the cytosol_7. MNXR147964_c7_r, encoded by HLX49_RS01000 or HLX49_RS06010 or HLX49_RS05990 or HLX49_RS06195 or HLX49_RS12535 or HLX49_RS12975 or HLX49_RS14125 or HLX49_RS14525.
- MNXM8 + MNXM1281 -> MNXM1 + MNXM10 + MNXM735455 in the cytosol_7. MNXR147964_c7, encoded by HLX49_RS01415.
- MNXM1 + MNXM10 + MNXM909 -> MNXM8 + MNXM90191 in the cytosol_7. MNXR95713_c7_r, encoded by (HLX49_RS13680 or HLX49_RS16745) and HLX49_RS16750.
- MNXM8 + MNXM727604 -> MNXM1 + MNXM10 + MNXM541 in the cytosol_7. MNXR102527_c7, encoded by HLX49_RS16485.
- 2 MNXM1 + MNXM10 + MNXM268 -> H2O + MNXM8 + MNXM741240 in the cytosol_7. MNXR151529_c7_r, encoded by HLX49_RS14020.
- MNXM741240 -> H2O + MNXM1 + MNXM748 in the cytosol_7. MNXR147608_c7, encoded by HLX49_RS06440.
- 2 H2O + MNXM1 + MNXM5613 -> MNXM729302 + MNXM1105731 in the cytosol_7. MNXR173339_c7, encoded by HLX49_RS03040 or HLX49_RS09490.
- H2O + MNXM735438 + MNXM1105731 -> MNXM23 + MNXM732620 + MNXM729302 in the cytosol_7. MNXR97134_c7, encoded by HLX49_RS07075.
- MNXM23 + MNXM732376 -> MNXM1105732 + MNXM305 in the cytosol_7. MNXR134416_c7_r, encoded by HLX49_RS08170.
- MNXM3 + MNXM1105732 + MNXM89576 -> MNXM1 + MNXM11 + MNXM728294 + MNXM741305 in the cytosol_7. MNXR147981_c7, encoded by HLX49_RS02905 or HLX49_RS04710.
- MNXM1 + MNXM11 + MNXM728294 + MNXM18744 -> MNXM3 + MNXM727276 + MNXM8602 in the cytosol_7. MNXR136152_c7_r, encoded by HLX49_RS14615.
- MNXM3 + MNXM742 -> MNXM40333 + MNXM138 in the cytosol_7. MNXR106966_c7, encoded by HLX49_RS00900.
- MNXM40333 + MNXM436 -> MNXM1 + MNXM3 + MNXM736654 in the cytosol_7. MNXR153326_c7_r, no gene assigned.
- MNXM1 + MNXM1104266 + MNXM733230 -> MNXM26 + MNXM3159 in the cytosol_7. MNXR116529_c7, encoded by HLX49_RS01645.
- MNXM1 + MNXM26 + MNXM732926 -> MNXM418 + MNXM1094289 in the cytosol_7. MNXR152866_c7_r, encoded by HLX49_RS00510.
- MNXM418 + MNXM1094289 -> MNXM1 + MNXM26 + MNXM732926 in the cytosol_7. MNXR152866_c7, encoded by HLX49_RS09890.
- MNXM1 + MNXM1104266 + MNXM733231 -> MNXM26 + MNXM3159 in the cytosol_7. MNXR173359_c7, encoded by HLX49_RS13105.
- MNXM1 + MNXM26 + MNXM729663 -> MNXM739517 + MNXM738068 in the cytosol_7. MNXR134353_c7_r, encoded by HLX49_RS11025.
- MNXM739517 + MNXM738068 -> MNXM1 + MNXM26 + MNXM729663 in the cytosol_7. MNXR134353_c7, encoded by HLX49_RS14020.
- MNXM1 + MNXM490899 + MNXM1107418 -> MNXM2032 in the cytosol_7. MNXR112192_c7, no gene assigned.
- H2O + MNXM735438 + MNXM2032 -> 2 MNXM1 + MNXM490899 + MNXM726339 in the cytosol_7. MNXR112193_c7, encoded by HLX49_RS10380.
- 2 MNXM1 + 2 MNXM738702 + MNXM19347 -> 2 H2O + 2 MNXM5 + MNXM1093360 in the cytosol_7. MNXR112800_c7, encoded by HLX49_RS02855 or HLX49_RS05435 or HLX49_RS06500.
- H2O + MNXM5 + MNXM2483 -> 2 MNXM1 + MNXM738702 + MNXM737 in the cytosol_7. MNXR111261_c7, encoded by HLX49_RS03040 or HLX49_RS09490.
- MNXM1 + MNXM731940 -> MNXM13 + MNXM727677 in the cytosol_7. MNXR145493_c7, encoded by HLX49_RS01645.
- MNXM727276 + MNXM727677 -> MNXM1104266 + MNXM740696 in the cytosol_7. MNXR152849_c7_r, encoded by HLX49_RS00460 or HLX49_RS02770 or HLX49_RS06130 or HLX49_RS07020 or HLX49_RS14290 or HLX49_RS16515.
- MNXM1104266 + MNXM1104405 -> MNXM727276 + MNXM91783 in the cytosol_7. MNXR111520_c7, encoded by HLX49_RS04505.
- MNXM3 + MNXM727276 + MNXM3990 -> MNXM11 + MNXM728294 + MNXM5743 in the cytosol_7. MNXR134815_c7, encoded by HLX49_RS02800.
- MNXM1 + MNXM11 + MNXM8379 -> MNXM1103718 + MNXM6580 in the cytosol_7. MNXR136216_c7_r, encoded by HLX49_RS16445.
- MNXM1103718 + MNXM737416 -> MNXM1 + MNXM11 + MNXM736330 in the cytosol_7. MNXR153303_c7, encoded by HLX49_RS02090.
- MNXM1 + MNXM11 + MNXM8377 -> MNXM1103718 + MNXM6573 in the cytosol_7. MNXR136217_c7_r, encoded by HLX49_RS16445.
- MNXM1103718 + MNXM90512 -> MNXM1 + MNXM11 + MNXM736327 in the cytosol_7. MNXR153305_c7, encoded by HLX49_RS02090.
- MNXM1 + MNXM11 + MNXM8382 -> MNXM1103718 + MNXM6583 in the cytosol_7. MNXR136218_c7_r, encoded by HLX49_RS16445.
- MNXM1103718 + MNXM731669 -> MNXM1 + MNXM11 + MNXM734067 in the cytosol_7. MNXR153306_c7, encoded by HLX49_RS02090.
- MNXM1 + MNXM11 + MNXM8381 -> MNXM1103718 + MNXM6582 in the cytosol_7. MNXR136219_c7_r, encoded by HLX49_RS12695.
- MNXM1103718 + MNXM90510 -> MNXM1 + MNXM11 + MNXM736318 in the cytosol_7. MNXR153309_c7, encoded by HLX49_RS02090.
- MNXM1 + MNXM11 + MNXM8378 -> MNXM1103718 + MNXM6574 in the cytosol_7. MNXR136220_c7_r, encoded by HLX49_RS12695.
- MNXM1103718 + MNXM737491 -> MNXM1 + MNXM11 + MNXM736454 in the cytosol_7. MNXR153311_c7, encoded by HLX49_RS02090.
- MNXM1 + MNXM11 + MNXM8380 -> MNXM1103718 + MNXM6581 in the cytosol_7. MNXR136221_c7_r, encoded by HLX49_RS12695.
- MNXM1103718 + MNXM90511 -> MNXM1 + MNXM11 + MNXM736321 in the cytosol_7. MNXR153313_c7, encoded by HLX49_RS02090.
- MNXM11 + MNXM3196 -> MNXM1104453 + MNXM1156 in the cytosol_7. MNXR190476_c7_r, encoded by HLX49_RS00065.
- H2O + MNXM37 + MNXM1104453 -> MNXM1 + MNXM741173 + MNXM11 + MNXM1104549 in the cytosol_7. MNXR188137_c7, encoded by HLX49_RS05590.
- MNXM3 + MNXM29 + MNXM1104549 -> MNXM1 + MNXM9 + MNXM40333 + MNXM1104522 in the cytosol_7. MNXR188698_c7, encoded by HLX49_RS00175.
- MNXM1 + MNXM83 + MNXM1102546 -> MNXM11 + MNXM7283 in the cytosol_7. MNXR112247_c7, encoded by HLX49_RS04040.
- MNXM11 + MNXM5574 -> MNXM1104453 + MNXM740930 in the cytosol_7. MNXR146535_c7_r, encoded by HLX49_RS07075.
- MNXM1104453 + MNXM188 -> MNXM1 + MNXM11 + MNXM1489 in the cytosol_7. MNXR190678_c7, no gene assigned.
- MNXM1489 -> MNXM1455 in the cytosol_7. MNXR103156_c7, encoded by HLX49_RS03045 or HLX49_RS10375.
- MNXM1455 -> MNXM1489 in the cytosol_7. MNXR103156_c7_r, encoded by HLX49_RS00220 and HLX49_RS00215.
- MNXM1 + MNXM738702 + MNXM17203 -> MNXM5 + MNXM8527 in the cytosol_7. MNXR182036_c7, encoded by HLX49_RS00955 or HLX49_RS10760.
- H2O + MNXM5 + MNXM518 -> 2 MNXM1 + MNXM738702 + MNXM383 in the cytosol_7. MNXR95746_c7, encoded by HLX49_RS07940.
- MNXM1 + MNXM738702 + MNXM172 -> MNXM5 + MNXM728793 in the cytosol_7. MNXR145015_c7, encoded by HLX49_RS04340.
- H2O + MNXM5 + MNXM2968 -> 2 MNXM1 + MNXM738702 + MNXM5656 in the cytosol_7. MNXR111838_c7, encoded by HLX49_RS07075.
- 2 MNXM1 + 2 MNXM732620 + MNXM53152 -> 4 H2O + 2 MNXM13 + MNXM78362 in the cytosol_7. MNXR184212_c7, encoded by HLX49_RS13400.
- 2 MNXM1 + MNXM78362 -> MNXM1108136 + MNXM726711 in the cytosol_7. MNXR134211_c7_r, encoded by HLX49_RS00240.
- MNXM1108136 + MNXM726711 -> 2 MNXM1 + MNXM78362 in the cytosol_7. MNXR134211_c7, encoded by HLX49_RS12370.
- MNXM1 + MNXM3 + MNXM39 -> H2O + MNXM13 + MNXM286 in the cytosol_7. rxn90013_c7, encoded by HLX49_RS03365.
- MNXM1103104 + MNXM286 -> MNXM1 + MNXM1104823 + MNXM735047 in the cytosol_7. MNXR190884_c7, encoded by HLX49_RS09945 or HLX49_RS10095 or HLX49_RS16540.
- MNXM1 + MNXM39 + MNXM1103718 -> H2O + MNXM13 + MNXM360 in the cytosol_7. rxn90014_c7, encoded by HLX49_RS00085.
- MNXM1104207 + MNXM360 -> MNXM1 + MNXM1103302 + MNXM411 in the cytosol_7. MNXR190894_c7, encoded by HLX49_RS03385 or HLX49_RS05560 or HLX49_RS09120 or HLX49_RS09140 or HLX49_RS15755.
- MNXM1103302 + MNXM11396 -> MNXM66 + MNXM8381 in the cytosol_7. MNXR136258_c7_r, no gene assigned.
- MNXM66 + MNXM4507 -> MNXM1103302 + MNXM5266 in the cytosol_7. MNXR188649_c7, encoded by HLX49_RS14615.
- MNXM1103302 + MNXM11360 -> MNXM66 + MNXM8378 in the cytosol_7. MNXR136259_c7_r, no gene assigned.
- MNXM66 + MNXM736330 -> MNXM1103302 + MNXM5272 in the cytosol_7. MNXR135938_c7, encoded by HLX49_RS14615.
- MNXM1103302 + MNXM11394 -> MNXM66 + MNXM8380 in the cytosol_7. MNXR136260_c7_r, no gene assigned.
- MNXM66 + MNXM736327 -> MNXM1103302 + MNXM5271 in the cytosol_7. MNXR135939_c7, encoded by HLX49_RS14615.
- 24 MNXM1 + 24 MNXM1103302 + MNXM5882 -> 24 MNXM740148 + MNXM6247 in the cytosol_7. MNXR136285_c7_r, no gene assigned.
- 24 MNXM740148 + MNXM6247 -> 24 MNXM1 + 24 MNXM1103302 + MNXM5882 in the cytosol_7. MNXR136285_c7, no gene assigned.
- 24 MNXM1 + 24 MNXM1103302 + MNXM5827 -> 24 MNXM740148 + MNXM6246 in the cytosol_7. MNXR136286_c7_r, no gene assigned.
- 24 MNXM740148 + MNXM6246 -> 24 MNXM1 + 24 MNXM1103302 + MNXM5827 in the cytosol_7. MNXR136286_c7, no gene assigned.
- 24 MNXM1 + 24 MNXM1103302 + MNXM5933 -> 24 MNXM740148 + MNXM6248 in the cytosol_7. MNXR136287_c7_r, no gene assigned.
- 24 MNXM740148 + MNXM6248 -> 24 MNXM1 + 24 MNXM1103302 + MNXM5933 in the cytosol_7. MNXR136287_c7, no gene assigned.
- 24 MNXM1 + 24 MNXM1103302 + MNXM5792 -> 24 MNXM740148 + MNXM6242 in the cytosol_7. MNXR136288_c7_r, encoded by HLX49_RS10180 or HLX49_RS10190.
- 24 MNXM740148 + MNXM6242 -> 24 MNXM1 + 24 MNXM1103302 + MNXM5792 in the cytosol_7. MNXR136288_c7, encoded by HLX49_RS01740 or HLX49_RS05935 or HLX49_RS16955.
- 24 MNXM1 + 24 MNXM1103302 + MNXM5622 -> 24 MNXM740148 + MNXM6240 in the cytosol_7. MNXR136289_c7_r, encoded by HLX49_RS02770 or HLX49_RS12105 or HLX49_RS12960.
- 24 MNXM740148 + MNXM6240 -> 24 MNXM1 + 24 MNXM1103302 + MNXM5622 in the cytosol_7. MNXR136289_c7, encoded by HLX49_RS00815 or HLX49_RS06820 or HLX49_RS07370 or HLX49_RS07620 or HLX49_RS08420 or HLX49_RS10385 or HLX49_RS10390.
- 24 MNXM1 + 24 MNXM1103302 + MNXM5797 -> 24 MNXM740148 + MNXM6245 in the cytosol_7. MNXR136290_c7_r, encoded by HLX49_RS02130 or HLX49_RS08420.
- 24 MNXM740148 + MNXM6245 -> 24 MNXM1 + 24 MNXM1103302 + MNXM5797 in the cytosol_7. MNXR136290_c7, encoded by HLX49_RS00815 or HLX49_RS06820 or HLX49_RS07370 or HLX49_RS07620 or HLX49_RS08420 or HLX49_RS10385 or HLX49_RS10390.
- 24 MNXM1 + 24 MNXM1103302 + MNXM5794 -> 24 MNXM740148 + MNXM6244 in the cytosol_7. MNXR136291_c7_r, encoded by HLX49_RS13785.
- 24 MNXM740148 + MNXM6244 -> 24 MNXM1 + 24 MNXM1103302 + MNXM5794 in the cytosol_7. MNXR136291_c7, encoded by HLX49_RS00815 or HLX49_RS06820 or HLX49_RS07370 or HLX49_RS07620 or HLX49_RS08420 or HLX49_RS10385 or HLX49_RS10390.
- 24 MNXM1 + 24 MNXM1103302 + MNXM5623 -> 24 MNXM740148 + MNXM6241 in the cytosol_7. MNXR136292_c7_r, encoded by HLX49_RS01545.
- 24 MNXM740148 + MNXM6241 -> 24 MNXM1 + 24 MNXM1103302 + MNXM5623 in the cytosol_7. MNXR136292_c7, encoded by HLX49_RS00815 or HLX49_RS06820 or HLX49_RS07370 or HLX49_RS07620 or HLX49_RS08420 or HLX49_RS10385 or HLX49_RS10390.
- 24 MNXM1 + 24 MNXM1103302 + MNXM5793 -> 24 MNXM740148 + MNXM6243 in the cytosol_7. MNXR136293_c7_r, encoded by HLX49_RS14830.
- 24 MNXM740148 + MNXM6243 -> 24 MNXM1 + 24 MNXM1103302 + MNXM5793 in the cytosol_7. MNXR136293_c7, encoded by HLX49_RS00815 or HLX49_RS06820 or HLX49_RS07370 or HLX49_RS07620 or HLX49_RS08420 or HLX49_RS10385 or HLX49_RS10390.
- MNXM1 + MNXM1103553 + MNXM39 -> H2O + MNXM13 + MNXM344 in the cytosol_7. rxn90015_c7, encoded by HLX49_RS08250 or HLX49_RS09775.
- MNXM1103104 + MNXM344 -> MNXM1 + MNXM1104823 + MNXM436 in the cytosol_7. MNXR190906_c7, encoded by HLX49_RS03040 or HLX49_RS09490.
- MNXM1 + MNXM1101474 + MNXM39 -> H2O + MNXM13 + MNXM452 in the cytosol_7. rxn90016_c7, no gene assigned.
- H2O + MNXM452 -> 2 MNXM1 + MNXM11 + MNXM234 in the cytosol_7. MNXR97822_c7, encoded by (HLX49_RS00735 or HLX49_RS01010 or HLX49_RS09185 or HLX49_RS10945 or HLX49_RS16670) and HLX49_RS12040.
- MNXM1 + MNXM39 -> MNXM13 + MNXM1108018 in the cytosol_7. rxn90072_c7, no gene assigned.
- MNXM1 + MNXM10103 + MNXM735592 -> MNXM1104082 + MNXM735910 in the cytosol_7. rxn90079_c7, no gene assigned.
- MNXM1 + MNXM163192 + MNXM727182 -> MNXM1103837 + cpd90013 in the cytosol_7. rxn90080_c7, no gene assigned.
- 2 MNXM1 + MNXM107 + MNXM731962 -> H2O + MNXM1107903 + MNXM731953 in the cytosol_7. rxn90093_c7, no gene assigned.
- 2 MNXM731953 + MNXM1105119 -> 3 MNXM1 + 2 MNXM731962 + MNXM727871 in the cytosol_7. MNXR151795_c7, encoded by HLX49_RS06650.
- MNXM1 + MNXM738702 + MNXM729383 -> MNXM5 + 2 MNXM490899 in the cytosol_7. MNXR100098_c7_r, encoded by HLX49_RS00205.
- 2 MNXM490899 + MNXM730648 -> H2O + MNXM729383 + MNXM739655 in the cytosol_7. MNXR142118_c7, encoded by HLX49_RS12070.
- MNXM729383 + MNXM18682 -> 2 MNXM490899 + MNXM6293 in the cytosol_7. MNXR135185_c7_r, encoded by HLX49_RS15575.
- 2 MNXM490899 + MNXM730447 -> H2O + MNXM729383 + MNXM2059 in the cytosol_7. MNXR110746_c7, encoded by HLX49_RS14585.
- MNXM729383 + MNXM741339 -> 2 MNXM490899 + MNXM729081 in the cytosol_7. MNXR145127_c7_r, encoded by HLX49_RS04480 or HLX49_RS07165 or HLX49_RS13735.
- MNXM490899 + MNXM381 -> MNXM683 + MNXM730665 in the cytosol_7. MNXR147201_c7, encoded by HLX49_RS08410.
- MNXM683 + MNXM730665 -> MNXM490899 + MNXM381 in the cytosol_7. MNXR147201_c7_r, encoded by HLX49_RS16740.
- MNXM1 + MNXM276 + MNXM381 -> MNXM738804 + MNXM730326 in the cytosol_7. MNXR150354_c7_r, encoded by HLX49_RS00725 or HLX49_RS03750.
- MNXM738804 + MNXM730326 -> MNXM1 + MNXM276 + MNXM381 in the cytosol_7. MNXR150354_c7, encoded by HLX49_RS00725 or HLX49_RS03750.
- 2 MNXM1 + MNXM738702 + MNXM20 -> H2O + MNXM5 + MNXM770 in the cytosol_7. MNXR106443_c7_r, encoded by HLX49_RS00855 and HLX49_RS05975.
- MNXM5 + MNXM162 -> MNXM13 + MNXM738702 + MNXM20 in the cytosol_7. MNXR191122_c7, encoded by HLX49_RS10020.
- MNXM20 + MNXM279 -> MNXM741173 + MNXM1887 in the cytosol_7. MNXR107300_c7, encoded by HLX49_RS09560 or HLX49_RS14400 or HLX49_RS14405.
- MNXM741173 + MNXM1887 -> MNXM20 + MNXM279 in the cytosol_7. MNXR107300_c7_r, encoded by (HLX49_RS00735 or HLX49_RS01010 or HLX49_RS09185 or HLX49_RS10945 or HLX49_RS16670) and HLX49_RS12040.
- MNXM20 + MNXM728337 -> MNXM741173 + MNXM1103447 in the cytosol_7. MNXR190730_c7, encoded by HLX49_RS13825.
- MNXM741173 + MNXM1103447 -> MNXM20 + MNXM728337 in the cytosol_7. MNXR190730_c7_r, encoded by HLX49_RS10020.
- MNXM20 + MNXM713 -> MNXM741173 + MNXM594 in the cytosol_7. MNXR95161_c7, encoded by HLX49_RS01000 or HLX49_RS00770 or HLX49_RS00710 or HLX49_RS02945 or HLX49_RS06010 or HLX49_RS05990 or HLX49_RS06195 or HLX49_RS12535 or HLX49_RS12975 or HLX49_RS14125 or HLX49_RS14525.
- MNXM741173 + MNXM594 -> MNXM20 + MNXM713 in the cytosol_7. MNXR95161_c7_r, encoded by HLX49_RS07155 or HLX49_RS13685 or HLX49_RS16740.
- MNXM20 + MNXM1108289 -> MNXM741173 + MNXM2484 in the cytosol_7. MNXR147724_c7, encoded by HLX49_RS16485.
- MNXM741173 + MNXM2484 -> MNXM20 + MNXM1108289 in the cytosol_7. MNXR147724_c7_r, encoded by HLX49_RS04570 or HLX49_RS08290.
- MNXM20 + MNXM730546 -> MNXM741173 + MNXM10318 in the cytosol_7. MNXR151806_c7, no gene assigned.
- MNXM741173 + MNXM10318 -> MNXM20 + MNXM730546 in the cytosol_7. MNXR151806_c7_r, encoded by HLX49_RS10675.
- MNXM20 + MNXM1482 -> MNXM741173 + MNXM1456 in the cytosol_7. MNXR95852_c7, encoded by HLX49_RS00510.
- MNXM741173 + MNXM1456 -> MNXM20 + MNXM1482 in the cytosol_7. MNXR95852_c7_r, encoded by HLX49_RS01435.
- H2O + MNXM1482 -> MNXM9 + MNXM1281 in the cytosol_7. MNXR100642_c7, encoded by HLX49_RS14490.
- MNXM9 + MNXM625 -> MNXM168 + MNXM1108138 in the cytosol_7. MNXR146171_c7, encoded by HLX49_RS15650 or HLX49_RS17010.
- MNXM732487 + MNXM1108138 -> MNXM9 + MNXM935 in the cytosol_7. MNXR146182_c7_r, encoded by HLX49_RS08410 or HLX49_RS00760.
- MNXM9 + MNXM935 -> MNXM732487 + MNXM1108138 in the cytosol_7. MNXR146182_c7, encoded by HLX49_RS06040.
- MNXM1104453 + MNXM732487 -> MNXM1 + MNXM11 + MNXM1101868 in the cytosol_7. MNXR145269_c7, encoded by HLX49_RS00850 or HLX49_RS05980 or HLX49_RS09500 or HLX49_RS09495 or HLX49_RS10370.
- MNXM1 + MNXM1106093 + MNXM738702 -> MNXM727276 + MNXM5 + MNXM244 in the cytosol_7. MNXR106663_c7_r, encoded by HLX49_RS00585.
- MNXM5 + MNXM3963 -> MNXM13 + MNXM738702 + MNXM20 in the cytosol_7. MNXR173084_c7, encoded by HLX49_RS12630.
- MNXM20 + MNXM1152 -> MNXM741173 + MNXM1763 in the cytosol_7. MNXR104477_c7, encoded by HLX49_RS04585.
- H2O + MNXM8 + MNXM1763 -> 2 MNXM1 + MNXM10 + MNXM1757 in the cytosol_7. MNXR104368_c7, encoded by HLX49_RS03350 or HLX49_RS06735 or HLX49_RS07480.
- MNXM1 + MNXM10 + MNXM1214 -> MNXM8 + MNXM739426 in the cytosol_7. MNXR101419_c7_r, encoded by HLX49_RS01000 or HLX49_RS02945 or HLX49_RS06010 or HLX49_RS05990 or HLX49_RS06195 or HLX49_RS12535 or HLX49_RS12975 or HLX49_RS14125 or HLX49_RS14525.
- MNXM8 + MNXM739426 -> MNXM1 + MNXM10 + MNXM1214 in the cytosol_7. MNXR101419_c7, encoded by HLX49_RS10650.
- MNXM1 + MNXM10 + MNXM1526 -> MNXM8 + MNXM2861 in the cytosol_7. MNXR94691_c7_r, encoded by HLX49_RS07150.
- MNXM8 + MNXM2861 -> MNXM1 + MNXM10 + MNXM1526 in the cytosol_7. MNXR94691_c7, encoded by HLX49_RS10650.
- 2 MNXM1 + MNXM10 + MNXM1312 -> H2O + MNXM8 + MNXM1895 in the cytosol_7. MNXR100083_c7_r, encoded by HLX49_RS10180 or HLX49_RS10190.
- H2O + MNXM8 + MNXM1895 -> 2 MNXM1 + MNXM10 + MNXM1312 in the cytosol_7. MNXR100083_c7, encoded by HLX49_RS01675 or HLX49_RS05295 or HLX49_RS16260.
- 2 MNXM1 + MNXM10 + MNXM738927 -> H2O + MNXM8 + MNXM940 in the cytosol_7. MNXR104876_c7_r, encoded by HLX49_RS08170.
- MNXM8 + MNXM737312 -> MNXM10 + MNXM13 + MNXM153 in the cytosol_7. MNXR146103_c7, encoded by HLX49_RS05230 or HLX49_RS14460.
- MNXM1 + MNXM10 + MNXM732894 -> MNXM8 + MNXM169484 in the cytosol_7. MNXR148249_c7_r, encoded by HLX49_RS09310.
- MNXM8 + MNXM169484 -> MNXM1 + MNXM10 + MNXM732894 in the cytosol_7. MNXR148249_c7, encoded by HLX49_RS06030.
- MNXM1 + MNXM10 + MNXM1106 -> MNXM8 + MNXM1107676 in the cytosol_7. MNXR192399_c7_r, encoded by HLX49_RS01000 or HLX49_RS00770 or HLX49_RS00710 or HLX49_RS02945 or HLX49_RS06010 or HLX49_RS05990 or HLX49_RS06195 or HLX49_RS12535 or HLX49_RS12975 or HLX49_RS14125 or HLX49_RS14525.
- MNXM8 + MNXM1107676 -> MNXM1 + MNXM10 + MNXM1106 in the cytosol_7. MNXR192399_c7, encoded by HLX49_RS03180 or HLX49_RS05395 or HLX49_RS13665.
- 2 MNXM1 + MNXM10 + MNXM1572 -> H2O + MNXM8 + MNXM305 in the cytosol_7. MNXR105358_c7_r, encoded by HLX49_RS08410.
- H2O + MNXM8 + MNXM305 -> 2 MNXM1 + MNXM10 + MNXM1572 in the cytosol_7. MNXR105358_c7, encoded by HLX49_RS10700.
- 3 MNXM1 + MNXM10 + MNXM726803 -> H2O + MNXM8 + MNXM730595 in the cytosol_7. MNXR151083_c7_r, encoded by HLX49_RS03675 or HLX49_RS10335 or HLX49_RS11360.
- H2O + MNXM8 + MNXM730595 -> 3 MNXM1 + MNXM10 + MNXM726803 in the cytosol_7. MNXR151083_c7, encoded by HLX49_RS01000 or HLX49_RS00770 or HLX49_RS00710 or HLX49_RS02945 or HLX49_RS06010 or HLX49_RS05990 or HLX49_RS06195 or HLX49_RS12535 or HLX49_RS12975 or HLX49_RS14125 or HLX49_RS14525.
- MNXM1 + MNXM10 + MNXM1929 -> MNXM8 + MNXM3040 in the cytosol_7. MNXR108543_c7_r, encoded by HLX49_RS10365.
- MNXM8 + MNXM3040 -> MNXM1 + MNXM10 + MNXM1929 in the cytosol_7. MNXR108543_c7, encoded by (HLX49_RS00850 or HLX49_RS00780) and (HLX49_RS09500 or HLX49_RS09495 or HLX49_RS10370).
- MNXM1 + MNXM10 + MNXM3482 -> MNXM8 + MNXM3460 in the cytosol_7. MNXR97263_c7_r, encoded by HLX49_RS10600.
- MNXM8 + MNXM3460 -> MNXM1 + MNXM10 + MNXM3482 in the cytosol_7. MNXR97263_c7, no gene assigned.
- 2 MNXM1 + MNXM10 + MNXM728089 -> H2O + MNXM8 + MNXM1745 in the cytosol_7. MNXR152949_c7_r, encoded by HLX49_RS10600.
- H2O + MNXM8 + MNXM1745 -> 2 MNXM1 + MNXM10 + MNXM728089 in the cytosol_7. MNXR152949_c7, encoded by HLX49_RS10365.
- MNXM1 + MNXM10 + MNXM1104585 -> MNXM8 + MNXM1104693 in the cytosol_7. MNXR188214_c7_r, encoded by HLX49_RS00210.
- MNXM8 + MNXM1104693 -> MNXM1 + MNXM10 + MNXM1104585 in the cytosol_7. MNXR188214_c7, encoded by HLX49_RS10600.
- MNXM1 + MNXM10 + MNXM479 -> MNXM8 + MNXM4964 in the cytosol_7. MNXR108795_c7_r, encoded by HLX49_RS01000 or HLX49_RS00770 or HLX49_RS00710 or HLX49_RS02945 or HLX49_RS06010 or HLX49_RS05990 or HLX49_RS06195 or HLX49_RS12535 or HLX49_RS12975 or HLX49_RS14125 or HLX49_RS14525.
- MNXM8 + MNXM4964 -> MNXM1 + MNXM10 + MNXM479 in the cytosol_7. MNXR108795_c7, encoded by HLX49_RS08170.
- 2 MNXM1 + MNXM10 + MNXM727084 -> H2O + MNXM8 + MNXM1107920 in the cytosol_7. MNXR152688_c7_r, encoded by HLX49_RS00190 or HLX49_RS06015 or HLX49_RS10345.
- H2O + MNXM8 + MNXM1107920 -> 2 MNXM1 + MNXM10 + MNXM727084 in the cytosol_7. MNXR152688_c7, encoded by HLX49_RS02460.
- MNXM1 + MNXM10 + MNXM1602 -> MNXM8 + MNXM741109 in the cytosol_7. MNXR100878_c7_r, encoded by HLX49_RS08410.
- MNXM741109 -> H2O + MNXM1706 in the cytosol_7. MNXR100827_c7, encoded by HLX49_RS02465.
- H2O + MNXM1706 -> MNXM730929 in the cytosol_7. MNXR100826_c7_r, encoded by HLX49_RS08410.
- MNXM730929 -> H2O + MNXM1706 in the cytosol_7. MNXR100826_c7, encoded by HLX49_RS16740.
- H2O + MNXM1706 -> MNXM741109 in the cytosol_7. MNXR100827_c7_r, encoded by HLX49_RS06800.
- MNXM8 + MNXM741109 -> MNXM1 + MNXM10 + MNXM1602 in the cytosol_7. MNXR100878_c7, no gene assigned.
- MNXM1 + MNXM10 + MNXM733010 -> 2 H2O + MNXM8 + MNXM848 in the cytosol_7. MNXR145234_c7_r, encoded by HLX49_RS03040 or HLX49_RS09490.
- 2 H2O + MNXM8 + MNXM848 -> MNXM1 + MNXM10 + MNXM733010 in the cytosol_7. MNXR145234_c7, encoded by HLX49_RS10690.
- 2 MNXM1 + MNXM10 + MNXM1107209 -> H2O + MNXM8 + MNXM1174 in the cytosol_7. MNXR192167_c7_r, encoded by HLX49_RS03040 or HLX49_RS09490.
- H2O + MNXM8 + MNXM1174 -> 2 MNXM1 + MNXM10 + MNXM1107209 in the cytosol_7. MNXR192167_c7, encoded by HLX49_RS08410.
- MNXM1 + MNXM10 + MNXM1104713 -> MNXM8 + MNXM1106166 in the cytosol_7. MNXR192518_c7_r, encoded by HLX49_RS03040 or HLX49_RS09490.
- MNXM8 + MNXM1106166 -> MNXM1 + MNXM10 + MNXM1104713 in the cytosol_7. MNXR192518_c7, encoded by HLX49_RS01645.
- MNXM1 + MNXM10 + MNXM1104685 -> MNXM8 + MNXM1104681 in the cytosol_7. MNXR188203_c7_r, encoded by HLX49_RS01000 or HLX49_RS02945 or HLX49_RS06010 or HLX49_RS05990 or HLX49_RS06195 or HLX49_RS12535 or HLX49_RS12975 or HLX49_RS14125 or HLX49_RS14525.
- MNXM8 + MNXM1104681 -> MNXM1 + MNXM10 + MNXM1104685 in the cytosol_7. MNXR188203_c7, encoded by HLX49_RS06735.
- MNXM1 + MNXM10 + MNXM1104699 -> MNXM8 + MNXM1104721 in the cytosol_7. MNXR188200_c7_r, encoded by HLX49_RS06035.
- MNXM8 + MNXM1104721 -> MNXM1 + MNXM10 + MNXM1104699 in the cytosol_7. MNXR188200_c7, encoded by HLX49_RS01000 or HLX49_RS00770 or HLX49_RS00710 or HLX49_RS02945 or HLX49_RS06010 or HLX49_RS05990 or HLX49_RS06195 or HLX49_RS12535 or HLX49_RS12975 or HLX49_RS14125 or HLX49_RS14525.
- MNXM1 + MNXM10 + MNXM1174 -> MNXM8 + MNXM1103845 in the cytosol_7. MNXR189056_c7_r, encoded by HLX49_RS01000 or HLX49_RS02945 or HLX49_RS06010 or HLX49_RS05990 or HLX49_RS06195 or HLX49_RS12535 or HLX49_RS12975 or HLX49_RS14125 or HLX49_RS14525.
- MNXM8 + MNXM1103845 -> MNXM1 + MNXM10 + MNXM1174 in the cytosol_7. MNXR189056_c7, encoded by HLX49_RS05485 or HLX49_RS11920.
- MNXM1 + MNXM10 + MNXM1104147 -> MNXM8 + MNXM1104176 in the cytosol_7. MNXR109134_c7_r, encoded by HLX49_RS07170.
- MNXM8 + MNXM1104176 -> MNXM1 + MNXM10 + MNXM1104147 in the cytosol_7. MNXR109134_c7, encoded by HLX49_RS00440 or HLX49_RS09375.
- MNXM1 + MNXM10 + MNXM1104105 -> MNXM8 + MNXM1106013 in the cytosol_7. MNXR189058_c7_r, encoded by HLX49_RS08210.
- MNXM8 + MNXM1106013 -> MNXM1 + MNXM10 + MNXM1104105 in the cytosol_7. MNXR189058_c7, encoded by HLX49_RS09375.
- MNXM1 + MNXM10 + MNXM1633 -> MNXM8 + MNXM2931 in the cytosol_7. MNXR94833_c7_r, encoded by HLX49_RS08210.
- MNXM8 + MNXM2931 -> MNXM1 + MNXM10 + MNXM1633 in the cytosol_7. MNXR94833_c7, encoded by HLX49_RS09375.
- 2 MNXM1 + MNXM10 + MNXM3473 -> H2O + MNXM8 + MNXM1633 in the cytosol_7. MNXR94840_c7_r, encoded by HLX49_RS06010.
- H2O + MNXM8 + MNXM1633 -> 2 MNXM1 + MNXM10 + MNXM3473 in the cytosol_7. MNXR94840_c7, no gene assigned.
- 2 MNXM1 + MNXM10 + MNXM3287 -> H2O + MNXM8 + MNXM4183 in the cytosol_7. MNXR94912_c7_r, encoded by HLX49_RS01000 or HLX49_RS00705 or HLX49_RS00710 or HLX49_RS06010 or HLX49_RS05990 or HLX49_RS06195 or HLX49_RS12535 or HLX49_RS14010 or HLX49_RS14125 or HLX49_RS14525.
- H2O + MNXM8 + MNXM4183 -> 2 MNXM1 + MNXM10 + MNXM3287 in the cytosol_7. MNXR94912_c7, encoded by HLX49_RS07940.
- 2 MNXM1 + MNXM10 + MNXM730643 -> H2O + MNXM8 + MNXM730543 in the cytosol_7. MNXR94928_c7_r, encoded by HLX49_RS00200.
- H2O + MNXM8 + MNXM730543 -> 2 MNXM1 + MNXM10 + MNXM730643 in the cytosol_7. MNXR94928_c7, encoded by HLX49_RS08210.
- 2 MNXM1 + MNXM10 + MNXM732179 -> H2O + MNXM8 + MNXM1057 in the cytosol_7. MNXR149018_c7_r, encoded by HLX49_RS09310.
- H2O + MNXM8 + MNXM1057 -> 2 MNXM1 + MNXM10 + MNXM732179 in the cytosol_7. MNXR149018_c7, encoded by HLX49_RS06010.
- 2 MNXM1 + MNXM10 + MNXM91418 -> H2O + MNXM8 + MNXM5416 in the cytosol_7. MNXR101326_c7_r, encoded by HLX49_RS01000 or HLX49_RS02945 or HLX49_RS06010 or HLX49_RS05990 or HLX49_RS06195 or HLX49_RS12535 or HLX49_RS14525.
- H2O + MNXM8 + MNXM5416 -> 2 MNXM1 + MNXM10 + MNXM91418 in the cytosol_7. MNXR101326_c7, encoded by HLX49_RS00980 or HLX49_RS07475 or HLX49_RS12500.
- 2 MNXM1 + MNXM10 + MNXM1757 -> H2O + MNXM8 + MNXM1763 in the cytosol_7. MNXR104368_c7_r, encoded by HLX49_RS03045 or HLX49_RS10375.
- MNXM741173 + MNXM1763 -> MNXM20 + MNXM1152 in the cytosol_7. MNXR104477_c7_r, encoded by HLX49_RS01000 or HLX49_RS00710 or HLX49_RS06010 or HLX49_RS05990 or HLX49_RS06195 or HLX49_RS12535 or HLX49_RS14125 or HLX49_RS14525.
- MNXM20 + MNXM729177 -> MNXM741173 + MNXM1563 in the cytosol_7. MNXR104301_c7, encoded by HLX49_RS03040 or HLX49_RS09490.
- MNXM741173 + MNXM1563 -> MNXM20 + MNXM729177 in the cytosol_7. MNXR104301_c7_r, encoded by HLX49_RS08410.
- MNXM20 + MNXM696 -> MNXM741173 + MNXM737312 in the cytosol_7. MNXR149850_c7, encoded by HLX49_RS16110.
- MNXM1108206 + MNXM737312 -> MNXM46 + MNXM696 in the cytosol_7. MNXR147400_c7_r, encoded by HLX49_RS06380 or HLX49_RS08325.
- MNXM741173 + MNXM737312 -> MNXM20 + MNXM696 in the cytosol_7. MNXR149850_c7_r, encoded by HLX49_RS00460 or HLX49_RS11660 or HLX49_RS14290.
- MNXM20 + MNXM644 -> H2O + MNXM1 + MNXM741173 + MNXM480 in the cytosol_7. MNXR97144_c7, encoded by HLX49_RS08410.
- MNXM1 + MNXM738702 + MNXM75 -> MNXM5 + MNXM1108092 in the cytosol_7. MNXR95726_c7_r, encoded by HLX49_RS03865.
- MNXM5 + MNXM737068 -> MNXM1 + MNXM738702 + MNXM146363 in the cytosol_7. MNXR173194_c7, encoded by HLX49_RS05270.
- MNXM1 + MNXM738702 + MNXM146363 -> MNXM5 + MNXM737068 in the cytosol_7. MNXR173194_c7_r, encoded by HLX49_RS06735 or HLX49_RS07480 or HLX49_RS12530.
- MNXM5 + MNXM737068 -> MNXM1 + MNXM738702 + MNXM5071 in the cytosol_7. MNXR173195_c7, encoded by HLX49_RS08170.
- MNXM1 + MNXM39 + MNXM188 -> H2O + MNXM2265 in the cytosol_7. MNXR105316_c7_r, encoded by HLX49_RS12490.
- H2O + MNXM2265 -> MNXM1 + MNXM39 + MNXM188 in the cytosol_7. MNXR105316_c7, encoded by HLX49_RS14680.
- MNXM1 + MNXM738702 + MNXM435 -> MNXM5 + MNXM89612 in the cytosol_7. MNXR95711_c7_r, encoded by HLX49_RS14340.
- MNXM5 + MNXM740330 -> MNXM1 + MNXM738702 + MNXM730690 in the cytosol_7. MNXR173234_c7, encoded by HLX49_RS00955 or HLX49_RS10760.
- 2 MNXM1 + MNXM738702 + MNXM164 -> H2O + MNXM5 + MNXM577 in the cytosol_7. MNXR106904_c7_r, encoded by HLX49_RS16110.
- MNXM5 + MNXM740330 -> MNXM1 + MNXM738702 + MNXM735718 in the cytosol_7. MNXR173235_c7, encoded by HLX49_RS00955 or HLX49_RS10760.
- MNXM1 + MNXM738702 + MNXM730221 -> MNXM5 + MNXM726662 in the cytosol_7. MNXR143465_c7_r, encoded by HLX49_RS11820.
- MNXM5 + MNXM162 -> MNXM1 + MNXM738702 + MNXM1093495 in the cytosol_7. MNXR191205_c7, encoded by HLX49_RS00580 or HLX49_RS03045 or HLX49_RS09485 or HLX49_RS10375.
- MNXM1 + MNXM738702 + MNXM1093495 -> MNXM5 + MNXM162 in the cytosol_7. MNXR191205_c7_r, encoded by HLX49_RS08170.
- MNXM162 -> MNXM69 + MNXM25 in the cytosol_7. MNXR191124_c7, encoded by HLX49_RS00955 or HLX49_RS10760.
- MNXM25 + MNXM618 -> MNXM1 + MNXM291 + MNXM1104774 in the cytosol_7. MNXR107052_c7_r, encoded by HLX49_RS06020 or HLX49_RS10355.
- MNXM1 + MNXM738702 + MNXM392 -> MNXM5 + MNXM732052 in the cytosol_7. MNXR100336_c7_r, encoded by HLX49_RS03160.
- MNXM5 + MNXM3963 -> MNXM1 + MNXM738702 + MNXM1093495 in the cytosol_7. MNXR173259_c7, encoded by HLX49_RS00765.
- MNXM1 + MNXM738702 + MNXM1093495 -> MNXM5 + MNXM3963 in the cytosol_7. MNXR173259_c7_r, encoded by HLX49_RS09310.
- MNXM3963 -> MNXM69 + MNXM25 in the cytosol_7. MNXR173102_c7, encoded by HLX49_RS00955 or HLX49_RS10760.
- MNXM1 + MNXM25 + MNXM731932 -> MNXM732923 + MNXM65205 in the cytosol_7. MNXR134493_c7_r, encoded by HLX49_RS01000 or HLX49_RS00710 or HLX49_RS02945 or HLX49_RS06010 or HLX49_RS05990 or HLX49_RS06195 or HLX49_RS12535 or HLX49_RS12975 or HLX49_RS14125 or HLX49_RS14525.
- MNXM732923 + MNXM65205 -> MNXM1 + MNXM25 + MNXM731932 in the cytosol_7. MNXR134493_c7, encoded by HLX49_RS01645.
- MNXM1 + MNXM9 + MNXM465 -> MNXM138 + MNXM1108206 in the cytosol_7. MNXR192558_c7_r, encoded by HLX49_RS00855 or HLX49_RS05975 or HLX49_RS10380.
- MNXM3 + MNXM1108206 + MNXM737371 -> MNXM1 + MNXM9 + MNXM40333 + MNXM1104647 in the cytosol_7. MNXR192576_c7, encoded by HLX49_RS03040 or HLX49_RS09490.
- MNXM1104647 -> MNXM1 + MNXM737340 + MNXM1103365 in the cytosol_7. MNXR189171_c7, encoded by HLX49_RS00580 or HLX49_RS03045 or HLX49_RS09485 or HLX49_RS10375.
- MNXM1 + MNXM737340 + MNXM1103365 -> MNXM1104647 in the cytosol_7. MNXR189171_c7_r, encoded by HLX49_RS00580 or HLX49_RS03045 or HLX49_RS09485 or HLX49_RS10375.
- MNXM1 + MNXM9 + MNXM732471 -> MNXM138 + MNXM741175 in the cytosol_7. MNXR102137_c7_r, encoded by HLX49_RS06940.
- 2 MNXM1 + MNXM738702 + MNXM217 -> H2O + MNXM5 + MNXM371 in the cytosol_7. MNXR106982_c7_r, no gene assigned.
- MNXM5 + MNXM1255 -> MNXM1 + MNXM738702 + MNXM732880 in the cytosol_7. MNXR116013_c7, encoded by HLX49_RS09310.
- MNXM1 + MNXM738702 + MNXM461 -> MNXM5 + MNXM740330 in the cytosol_7. MNXR107158_c7_r, encoded by HLX49_RS08170.
- MNXM5 + MNXM90191 -> MNXM1 + MNXM738702 + MNXM909 in the cytosol_7. MNXR103108_c7, encoded by HLX49_RS13110.
- MNXM1 + MNXM738702 + MNXM1137670 -> MNXM5 + MNXM736685 in the cytosol_7. MNXR192036_c7_r, encoded by HLX49_RS09945 or HLX49_RS10095 or HLX49_RS16540.
- MNXM5 + MNXM909 -> MNXM1 + MNXM738702 + MNXM310 in the cytosol_7. MNXR101007_c7, encoded by HLX49_RS08700.
- MNXM1 + MNXM738702 + MNXM730402 -> MNXM5 + MNXM1103903 in the cytosol_7. MNXR145250_c7_r, encoded by HLX49_RS02945 or HLX49_RS06010 or HLX49_RS05990 or HLX49_RS06195 or HLX49_RS12535 or HLX49_RS12975 or HLX49_RS14125.
- MNXM5 + MNXM34979 -> MNXM1 + MNXM738702 + MNXM936 in the cytosol_7. MNXR173599_c7, encoded by HLX49_RS16485.
- MNXM1 + MNXM738702 + MNXM443 -> MNXM727276 + MNXM5 + MNXM4498 in the cytosol_7. MNXR107242_c7_r, encoded by HLX49_RS01000 or HLX49_RS02945 or HLX49_RS06010 or HLX49_RS05990 or HLX49_RS06195 or HLX49_RS12535 or HLX49_RS12975 or HLX49_RS14125.
- MNXM727276 + MNXM5 + MNXM2283 -> MNXM1 + MNXM738702 + MNXM953 in the cytosol_7. MNXR107385_c7_r, encoded by HLX49_RS06940.
- MNXM1 + MNXM39 + MNXM733142 -> H2O + MNXM727853 in the cytosol_7. MNXR153575_c7_r, encoded by HLX49_RS06735.
- H2O + MNXM727853 -> MNXM1 + MNXM1105732 + MNXM2265 in the cytosol_7. MNXR108539_c7, encoded by HLX49_RS01710.
- MNXM1105732 + MNXM392 -> MNXM737787 + MNXM23 in the cytosol_7. MNXR104504_c7_r, encoded by HLX49_RS06735.
- MNXM23 + MNXM25 -> MNXM1108543 in the cytosol_7. MNXR145550_c7_r, encoded by HLX49_RS01000 or HLX49_RS02945 or HLX49_RS06010 or HLX49_RS05990 or HLX49_RS06195 or HLX49_RS12535 or HLX49_RS12975 or HLX49_RS14125 or HLX49_RS14525.
- MNXM23 + MNXM69 -> MNXM1106168 in the cytosol_7. MNXR146939_c7_r, encoded by HLX49_RS10020.
- MNXM1106168 -> MNXM23 + MNXM69 in the cytosol_7. MNXR146939_c7, encoded by HLX49_RS00955 or HLX49_RS10760.
- MNXM69 + MNXM25 -> MNXM162 in the cytosol_7. MNXR191124_c7_r, encoded by HLX49_RS00955 or HLX49_RS10760.
- MNXM162 -> H2O + MNXM1092518 in the cytosol_7. MNXR191428_c7, encoded by HLX49_RS01645.
- H2O + MNXM1092518 -> MNXM1107753 in the cytosol_7. MNXR154367_c7_r, encoded by HLX49_RS00585.
- MNXM1107753 -> H2O + MNXM1092518 in the cytosol_7. MNXR154367_c7, encoded by HLX49_RS04090.
- H2O + MNXM1092518 -> MNXM89661 in the cytosol_7. MNXR191427_c7_r, encoded by HLX49_RS04760.
- MNXM89661 -> H2O + MNXM1092518 in the cytosol_7. MNXR191427_c7, no gene assigned.
- H2O + MNXM1092518 -> MNXM162 in the cytosol_7. MNXR191428_c7_r, encoded by HLX49_RS09310.
- MNXM8 + MNXM162 -> MNXM10 + MNXM13 + MNXM20 in the cytosol_7. MNXR115984_c7, no gene assigned.
- 2 MNXM1 + MNXM10 + MNXM2083 -> H2O + MNXM8 + MNXM1527 in the cytosol_7. MNXR101805_c7_r, encoded by HLX49_RS02945 or HLX49_RS06010 or HLX49_RS05990 or HLX49_RS06195 or HLX49_RS12535 or HLX49_RS12975 or HLX49_RS14125.
- H2O + MNXM8 + MNXM1527 -> 2 MNXM1 + MNXM10 + MNXM2083 in the cytosol_7. MNXR101805_c7, encoded by HLX49_RS01000 or HLX49_RS00710 or HLX49_RS02945 or HLX49_RS06010 or HLX49_RS05990 or HLX49_RS06195 or HLX49_RS12535 or HLX49_RS12975 or HLX49_RS14125 or HLX49_RS14525.
- 2 MNXM1 + MNXM10 + MNXM4764 -> H2O + MNXM8 + MNXM5879 in the cytosol_7. MNXR109411_c7_r, encoded by HLX49_RS07170.
- H2O + MNXM8 + MNXM5879 -> 2 MNXM1 + MNXM10 + MNXM4764 in the cytosol_7. MNXR109411_c7, encoded by HLX49_RS00580 or HLX49_RS03045 or HLX49_RS09485 or HLX49_RS10375.
- MNXM1 + MNXM10 + MNXM2194 -> MNXM8 + MNXM3180 in the cytosol_7. MNXR109444_c7_r, encoded by HLX49_RS01000 or HLX49_RS00770 or HLX49_RS02945 or HLX49_RS06010 or HLX49_RS05990 or HLX49_RS06195 or HLX49_RS12535 or HLX49_RS12975 or HLX49_RS14125 or HLX49_RS14525 or HLX49_RS16110.
- MNXM8 + MNXM3180 -> MNXM1 + MNXM10 + MNXM2194 in the cytosol_7. MNXR109444_c7, encoded by HLX49_RS02525.
- 2 MNXM1 + MNXM10 + MNXM2088 -> H2O + MNXM8 + MNXM2194 in the cytosol_7. MNXR109445_c7_r, encoded by HLX49_RS01000 or HLX49_RS00770 or HLX49_RS02945 or HLX49_RS06010 or HLX49_RS05990 or HLX49_RS06195 or HLX49_RS12535 or HLX49_RS12975 or HLX49_RS14125 or HLX49_RS14525 or HLX49_RS16110.
- H2O + MNXM8 + MNXM2194 -> 2 MNXM1 + MNXM10 + MNXM2088 in the cytosol_7. MNXR109445_c7, encoded by HLX49_RS12275.
- 2 MNXM1 + MNXM10 + MNXM1468 -> H2O + MNXM8 + MNXM1816 in the cytosol_7. MNXR109457_c7_r, encoded by HLX49_RS06735.
- H2O + MNXM8 + MNXM1816 -> 2 MNXM1 + MNXM10 + MNXM1468 in the cytosol_7. MNXR109457_c7, encoded by HLX49_RS02525.
- 2 MNXM1 + MNXM10 + MNXM5467 -> H2O + MNXM8 + MNXM2927 in the cytosol_7. MNXR100670_c7_r, encoded by HLX49_RS01000 or HLX49_RS00770 or HLX49_RS00710 or HLX49_RS02945 or HLX49_RS06010 or HLX49_RS05990 or HLX49_RS06195 or HLX49_RS12535 or HLX49_RS12975 or HLX49_RS14125 or HLX49_RS14525.
- H2O + MNXM8 + MNXM2927 -> 2 MNXM1 + MNXM10 + MNXM5467 in the cytosol_7. MNXR100670_c7, encoded by HLX49_RS08170.
- MNXM1 + MNXM10 + MNXM5635 -> MNXM8 + MNXM734595 in the cytosol_7. MNXR149252_c7_r, encoded by HLX49_RS14090 or HLX49_RS15510.
- MNXM8 + MNXM734595 -> MNXM1 + MNXM10 + MNXM5635 in the cytosol_7. MNXR149252_c7, encoded by HLX49_RS16110.
- MNXM1 + MNXM10 + MNXM1711 -> MNXM8 + MNXM1670 in the cytosol_7. MNXR138038_c7_r, encoded by HLX49_RS03675 or HLX49_RS10335 or HLX49_RS12215.
- MNXM8 + MNXM1670 -> MNXM1 + MNXM10 + MNXM1711 in the cytosol_7. MNXR138038_c7, encoded by HLX49_RS02595.
- 2 MNXM1 + MNXM10 + MNXM2414 -> H2O + MNXM8 + MNXM2149 in the cytosol_7. MNXR103375_c7_r, encoded by HLX49_RS00955 or HLX49_RS10760.